AGORA2 Staphylococcus aureus A10102: Cell wall biosynthesis
Organism: Staphylococcus aureus A10102
71 reactions and 32 genes.

reaction | equation | compartment | EC | gene rule | PMID
CDP-glycerol polyglycerophosphate glycerophosphotransferase | N-Acetyl-beta-D-mannosaminyl-1,4-N-acetyl-D- glucosaminyldiphosphoundecaprenol + 45 CDPglycerol ⇌ 45 CMP + 45 proton + Prenol-45n teichoic acid | cytosol | - | unknown gene and SAQG_RS06610 | -
D-alanine-polyphosphoribitol ligase | 45 D-alanine + 45 ATP + Prenol-45n teichoic acid → 45 AMP + 45 Water + 45 Diphosphate + Prenol-45n teichoic acid-alanine substituted | cytosol | - | SAQG_RS09340 and SAQG_RS09345 and SAQG_RS09350 and SAQG_RS09355 | -
Teichoic acid D-alanine substituted export | Peptidoglycan polymer (n-1 subunits) + Prenol-45n teichoic acid-alanine substituted ⇌ glycerol teichoic acid (n=45), linked, D-ala substituted + Undecaprenyl phosphate | cytosol | - | (SAQG_RS06600 or SAQG_RS13085) and (SAQG_RS13080 or SAQG_RS06605) | -
UDP-N-acetylglucosamine:undecaprenylphosphate N-acetylglucosamine -1-phosphate transferase | UDP-N-acetyl-alpha-D-glucosamine(2-) + Undecaprenyl phosphate → UMP + Undecaprenyl diphospho N-acetyl-glucosamine | cytosol | 2.7.8.33 | SAQG_RS07160 | -
Minor teichoic acid synthesis (n=30) | Water + 30 UDP-N-acetyl-D-galactosamine(2-) + 30 UDPglucose ⇌ minor teichoic acid (acetylgalactosamine glucose phosphate, n=30) + 30 UDP + 30 UMP | cytosol | - | - | -
teichuronic acid n=45 unlinked GalNAc-GlcA repeated | 45 UDP-N-acetyl-D-galactosamine(2-) + 45 UDP-D-glucuronate ⇌ 45 proton + teichuronic acid (GlcA + GalNac, 45 repeating unit) + 45 UDP + 45 UMP | cytosol | - | unknown gene and SAQG_RS14475 and unknown genes | -
phospho-N-acetylmuramoyl-pentapeptide-transferase (gamma-glutamate) | UDP-N-acetylmuramoyl-L-alanyl-gamma-D-glutamyl-L-lysyl-D-alanyl-D-alanine + Undecaprenyl phosphate → Undecaprenyl-diphospho-N-acetylmuramoyl-L-alanyl-gamma-D-glutamyl-L-lysyl-D-alanyl-D-alanine + UMP | cytosol | 2.7.8.13 | SAQG_RS17980 | -
UDP-N-acetylglucosamine-N-acetylmuramyl-(pentapeptide)pyrophosphoryl-undecaprenol N-acetylglucosamine transferase | Undecaprenyl-diphospho-N-acetylmuramoyl-L-alanyl-gamma-D-glutamyl-L-lysyl-D-alanyl-D-alanine + UDP-N-acetyl-alpha-D-glucosamine(2-) → proton + Undecaprenyl-diphospho-N-acetylmuramoyl-(N-acetylglucosamine)-L-alanyl-gamma-D-glutamyl-L-lysyl-D-alanyl-D-alanine + UDP | cytosol | 2.4.1.227 | SAQG_RS12680 | -
glutamine synthetase (uaaGgla) | ATP + Ammonium + Undecaprenyl-diphospho-N-acetylmuramoyl-(N-acetylglucosamine)-L-alanyl-gamma-D-glutamyl-L-lysyl-D-alanyl-D-alanine → ADP + proton + hydrogenphosphate + Undecaprenyl-diphospho-N-acetylmuramoyl-(N-acetylglucosamine)-L-alanyl-D-isoglutaminyl-L-lysyl-D-alanyl-D-alanine | cytosol | 6.3.1.2 | SAQG_RS11495 | -
phospho-N-acetylmuramoyl-pentapeptide-transferase (meso-2,6-diaminopimelate) | Undecaprenyl phosphate + UDP-N-acetylmuramoyl-L-alanyl-D-glutamyl-meso-2,6-diaminopimeloyl-D-alanyl-D-alanine → Undecaprenyl-diphospho-N-acetylmuramoyl-L-alanyl-D-glutamyl-meso-2,6-diaminopimeloyl-D-alanyl-D-alanine + UMP | cytosol | 2.7.8.13 | SAQG_RS17980 | -
UDP-N-acetylglucosamine-N-acetylmuramyl-(pentapeptide)pyrophosphoryl-undecaprenol N-acetylglucosamine transferase | UDP-N-acetyl-alpha-D-glucosamine(2-) + Undecaprenyl-diphospho-N-acetylmuramoyl-L-alanyl-D-glutamyl-meso-2,6-diaminopimeloyl-D-alanyl-D-alanine → proton + Undecaprenyl-diphospho-N-acetylmuramoyl-(N-acetylglucosamine)-L-ala-D-glu-meso-2,6-diaminopimeloyl-D-ala-D-ala + UDP | cytosol | 2.4.1.227 | SAQG_RS12680 | -
glutamine synthetase (uaagmda) | ATP + Ammonium + Undecaprenyl-diphospho-N-acetylmuramoyl-(N-acetylglucosamine)-L-ala-D-glu-meso-2,6-diaminopimeloyl-D-ala-D-ala → ADP + proton + hydrogenphosphate + Undecaprenyl-diphospho-N-acetylmuramoyl-(N-acetylglucosamine)-L-alanyl-D-glutaminyl-meso-2,6-diaminopimeloyl-D-alanyl-D-alanine | cytosol | 6.3.1.2 | SAQG_RS11495 | -
Peptidoglycan subunit synthesis | Peptidoglycan polymer (n-1 subunits) + proton + Undecaprenyl-diphospho-N-acetylmuramoyl-(N-acetylglucosamine)-L-ala-D-glu-meso-2,6-diaminopimeloyl-D-ala-D-ala → Peptidoglycan polymer (n subunits) + Carbon dioxide + Undecaprenyl diphosphate | cytosol | - | SAQG_RS12840 or SAQG_RS12330 | -
undecaprenyl-diphosphatase | Water + Undecaprenyl diphosphate → proton + hydrogenphosphate + Undecaprenyl phosphate | cytosol | 3.6.1.27 | SAQG_RS06830 | -
Teichoic acid glucose substituted export | Peptidoglycan polymer (n-1 subunits) + Prenol-45n teichoic acid-glucose substituted ⇌ glycerol teichoic acid (n=45), linked, glucose substituted + Undecaprenyl phosphate | cytosol | - | (SAQG_RS13085 or SAQG_RS06600) and (SAQG_RS13080 or SAQG_RS06605) | -
Teichoic acid unsubstituted export | Peptidoglycan polymer (n-1 subunits) + Prenol-45n teichoic acid ⇌ glycerol teichoic acid (n=45), linked, unsubstituted + Undecaprenyl phosphate | cytosol | - | (SAQG_RS06605 or SAQG_RS13080) and (SAQG_RS13085 or SAQG_RS06600) | -
Polyglycerol-phosphate alpha-glucosyltransferase | Prenol-45n teichoic acid + 45 UDPglucose ⇌ 45 proton + Prenol-45n teichoic acid-glucose substituted + 45 UDP | cytosol | - | SAQG_RS19100 or SAQG_RS15710 or SAQG_RS15705 | -
glucosamine-1-phosphate N-acetyltransferase | Acetyl-CoA + D-Glucosamine 1-phosphate → N-Acetyl-D-glucosamine 1-phosphate + Coenzyme A + proton | cytosol | 2.3.1.157 | 553601.3.2449_5_4.peg | -
glutamine synthetase (uaaAgld) | ATP + Ammonium + Undecaprenyl-diphospho-N-acetylmuramoyl-(N-acetylglucosamine)-L-alanyl-D-glutamyl-L-lysyl-D-alanyl-D-alanine → ADP + proton + hydrogenphosphate + Undecaprenyl-diphospho-N-acetylmuramoyl-(N-acetylglucosamine)-L-alanyl-D-glutaminyl-L-lysyl-D-alanyl-D-alanine | cytosol | 6.3.1.2 | SAQG_RS11495 | -
Hexadecanoyl(palmitoyl)-glycerol-3-phosphate O-acyltransferase | Glycerol 3-phosphate + fa6coa,Iso-C16:0 CoA Isohexadecanoyl-CoA ⇌ 1-hexadecanoyl-sn-glycerol 3-phosphate + Coenzyme A | cytosol | - | SAQG_RS16595 and SAQG_RS11100 | -
isoheptadecanoyl-UDP-glucosyltransferase (monoglucosyl) | 1,2-Diisoheptadecanoyl-sn-glycerol + UDPglucose ⇌ proton + Monoglucosyl-1,2 diisoheptadecanoylglycerol + UDP | cytosol | - | SAQG_RS09755 | -
isoheptadecanoyl-UDP-glucosyltransferase (diglucosyl) | Monoglucosyl-1,2 diisoheptadecanoylglycerol + UDPglucose ⇌ Diglucosyl-1,2 diisoheptadecanoylglycerol + proton + UDP | cytosol | - | SAQG_RS09755 | -
isopentadecanoyl-UDP-glucosyltransferase (monoglucosyl) | 1,2-Diisopentadecanoyl-sn-glycerol + UDPglucose ⇌ proton + Monoglucosyl-1,2 diisopentadecanoylglycerol + UDP | cytosol | - | SAQG_RS09755 | -
isopentadecanoyl-UDP-glucosyltransferase (diglucosyl) | Monoglucosyl-1,2 diisopentadecanoylglycerol + UDPglucose ⇌ Diglucosyl-1,2 diisopentadecanoylglycerol + proton + UDP | cytosol | - | SAQG_RS09755 | -
isotetradecanoyl-UDP-glucosyltransferase (monoglucosyl) | 1,2-Diisotetradecanoyl-sn-glycerol + UDPglucose ⇌ proton + Monoglucosyl-1,2 diisotetradecanoylglycerol + UDP | cytosol | - | SAQG_RS09755 | -
isotetradecanoyl-UDP-glucosyltransferase (diglucosyl) | Monoglucosyl-1,2 diisotetradecanoylglycerol + UDPglucose ⇌ Diglucosyl-1,2 diisotetradecanoylglycerol + proton + UDP | cytosol | - | SAQG_RS09755 | -
isohexadecanoyl-UDP-glucosyltransferase (monoglucosyl) | 1,2-Diisohexadecanoyl-sn-glycerol + UDPglucose ⇌ proton + Monoglucosyl-1,2 diisohexadecanoylglycerol + UDP | cytosol | - | SAQG_RS09755 | -
isohexadecanoyl-UDP-glucosyltransferase (diglucosyl) | Monoglucosyl-1,2 diisohexadecanoylglycerol + UDPglucose ⇌ Diglucosyl-1,2 diisohexadecanoylglycerol + proton + UDP | cytosol | - | SAQG_RS09755 | -
Myristoyl-UDP-glucosyltransferase monoglucosyl | 1,2-Diacyl-sn-glycerol (ditetradecanoyl, n-C14:0) + UDPglucose ⇌ proton + Monoglucosyl-1,2 dimyristoylglycerol + UDP | cytosol | - | SAQG_RS09755 | -
Myristoyl-UDP-glucosyltransferase diglucosyl | Monoglucosyl-1,2 dimyristoylglycerol + UDPglucose ⇌ Diglucosyl-1,2 dimyristoylglycerol + proton + UDP | cytosol | - | SAQG_RS09755 | -
phosphoglucosamine mutase | D-Glucosamine 1-phosphate ⇌ D-Glucosamine 6-phosphate | cytosol | 5.4.2.10 | 553601.3.2578_3.peg or 553601.3.639_3.peg | -
Palmitoyl-UDP-glucosyltransferase monoglucosyl | 1,2-Diacyl-sn-glycerol (dihexadecanoyl, n-C16:0) + UDPglucose ⇌ proton + Monoglucosyl-1,2 dipalmitoylglycerol + UDP | cytosol | - | SAQG_RS09755 | -
Palmitoyl-UDP-glucosyltransferase diglucosyl | Monoglucosyl-1,2 dipalmitoylglycerol + UDPglucose ⇌ Diglucosyl-1,2 dipalmitoylglycerol + proton + UDP | cytosol | - | SAQG_RS09755 | -
Stearoyl-glycerol-3-phosphate O-acyltransferase | Glycerol 3-phosphate + Stearoyl-CoA (n-C18:0CoA) → 1-octadecanoyl-sn-glycerol 3-phosphate + Coenzyme A | cytosol | - | SAQG_RS11100 and SAQG_RS16595 | -
Stearoyl-UDP-glucosyltransferase monoglucosyl | 1,2-Diacyl-sn-glycerol (dioctadecanoyl, n-C18:0) + UDPglucose → proton + Monoglucosyl-1,2 distearoylglycerol + UDP | cytosol | - | SAQG_RS09755 | -
Stearoyl-UDP-glucosyltransferase diglucosyl | Monoglucosyl-1,2 distearoylglycerol + UDPglucose → Diglucosyl-1,2 distearoylglycerol + proton + UDP | cytosol | - | SAQG_RS09755 | -
Tetradecanoyl-CoA(myristoyl)-glycerol-3-phosphate O-acyltransferase | Glycerol 3-phosphate + Tetradecanoyl-CoA (n-C14:0CoA) ⇌ 1-tetradecanoyl-sn-glycerol 3-phosphate + Coenzyme A | cytosol | - | SAQG_RS11100 and SAQG_RS16595 | -
Myristoyl-lipoteichoic acid synthesis n=24 linked glucose substituted | Myristoyllipoteichoic acid (n=24), linked, unsubstituted + 24 UDPglucose ⇌ 24 proton + Myristoyllipoteichoic acid (n=24), linked, glucose substituted + 24 UDP | cytosol | - | SAQG_RS19100 or SAQG_RS15710 or SAQG_RS15705 | -
Palmitoyl-lipoteichoic acid synthesis n=24 linked glucose substituted | Palmitoyllipoteichoic acid (n=24), linked, unsubstituted + 24 UDPglucose ⇌ 24 proton + Palmitoyllipoteichoic acid (n=24), linked, glucose substituted + 24 UDP | cytosol | - | SAQG_RS15705 or SAQG_RS15710 or SAQG_RS19100 | -
Stearoyl-lipoteichoic acsd synthesis n=24 linked glucose substituted | Stearoyllipoteichoic acid (n=24), linked, unsubstituted + 24 UDPglucose ⇌ 24 proton + Stearoyllipoteichoic acid (n=24), linked, glucose substituted + 24 UDP | cytosol | - | SAQG_RS15705 or SAQG_RS15710 or SAQG_RS19100 | -
Anteisopentadecanoyl-lipoteichoic acid synthesis n=24 linked glucose substituted | Anteisopentadecanoyllipoteichoic acid (n=24), linked, unsubstituted + 24 UDPglucose ⇌ Anteisopentadecanoyllipoteichoic acid (n=24), linked, glucose substituted + 24 proton + 24 UDP | cytosol | - | SAQG_RS15710 or SAQG_RS15705 or SAQG_RS19100 | -
Anteisoheptadecanoyl-lipoteichoic acid synthesis n=24 linked glucose substituted | Anteisoheptadecanoyllipoteichoic acid (n=24), linked, unsubstituted + 24 UDPglucose ⇌ Anteisoheptadecanoyllipoteichoic acid (n=24), linked, glucose substituted + 24 proton + 24 UDP | cytosol | - | SAQG_RS19100 or SAQG_RS15710 or SAQG_RS15705 | -
Isotetradecanoyl-lipoteichoic acid synthesis n=24 linked glucose substituted | Isotetradecanoyllipoteichoic acid (n=24), linked, unsubstituted + 24 UDPglucose ⇌ 24 proton + Isotetradecanoyllipoteichoic acid (n=24), linked, glucose substituted + 24 UDP | cytosol | - | SAQG_RS15710 or SAQG_RS15705 or SAQG_RS19100 | -
Isopentadecanoyl-lipoteichoic acid synthesis n=24 linked glucose substituted | Isopentadecanoyllipoteichoic acid (n=24), linked, unsubstituted + 24 UDPglucose ⇌ 24 proton + Isopentadecanoyllipoteichoic acid (n=24), linked, glucose substituted + 24 UDP | cytosol | - | SAQG_RS15705 or SAQG_RS15710 or SAQG_RS19100 | -
Isohexadecanoyl-lipoteichoic acid synthesis n=24 linked glucose substituted | Isohexadecanoyllipoteichoic acid (n=24), linked, unsubstituted + 24 UDPglucose ⇌ 24 proton + Isohexadecanoyllipoteichoic acid (n=24), linked, glucose substituted + 24 UDP | cytosol | - | SAQG_RS19100 or SAQG_RS15710 or SAQG_RS15705 | -
Isoheptadecanoyl-lipoteichoic acid synthesis n=24 linked glucose substituted | Isoheptadecanoyllipoteichoic acid (n=24), linked, unsubstituted + 24 UDPglucose ⇌ 24 proton + Isoheptadecanoyllipoteichoic acid (n=24), linked, glucose substituted + 24 UDP | cytosol | - | SAQG_RS19100 or SAQG_RS15705 or SAQG_RS15710 | -
Myristoyl-lipoteichoic acid synthesis n=24 unlinked D-alanine substituted | 24 D-alanine + 24 ATP + Myristoyllipoteichoic acid (n=24), linked, unsubstituted → 24 AMP + 24 Water + Myristoyllipoteichoic acid (n=24), linked, D-alanine substituted + 24 Diphosphate | cytosol | - | SAQG_RS09355 | -
Palmitoyl-lipoteichoic acid synthesis n=24 unlinked D-alanine substituted | 24 D-alanine + 24 ATP + Palmitoyllipoteichoic acid (n=24), linked, unsubstituted → 24 AMP + 24 Water + Palmitoyllipoteichoic acid (n=24), linked, D-alanine substituted + 24 Diphosphate | cytosol | - | SAQG_RS09355 | -
Stearoyl-lipoteichoic acid synthesis n=24 unlinked D-alanine substituted | 24 D-alanine + 24 ATP + Stearoyllipoteichoic acid (n=24), linked, unsubstituted → 24 AMP + 24 Water + 24 Diphosphate + Stearoyllipoteichoic acid (n=24), linked, D-alanine substituted | cytosol | - | SAQG_RS09355 | -
Anteisopentadecanoyl-lipoteichoic acid synthesis n=24 unlinked D-alanine substituted | Anteisopentadecanoyllipoteichoic acid (n=24), linked, unsubstituted + 24 D-alanine + 24 ATP → Anteisopentadecanoyllipoteichoic acid (n=24), linked, D-alanine substituted + 24 AMP + 24 Water + 24 Diphosphate | cytosol | - | SAQG_RS09355 | -
Anteisoheptadecanoyl-lipoteichoic acid synthesis n=24 unlinked D-alanine substituted | Anteisoheptadecanoyllipoteichoic acid (n=24), linked, unsubstituted + 24 D-alanine + 24 ATP → Anteisoheptadecanoyllipoteichoic acid (n=24), linked, D-alanine substituted + 24 AMP + 24 Water + 24 Diphosphate | cytosol | - | SAQG_RS09355 | -
Isotetradecanoyl-lipoteichoic acid synthesis n=24 unlinked D-alanine substituted | 24 D-alanine + 24 ATP + Isotetradecanoyllipoteichoic acid (n=24), linked, unsubstituted → 24 AMP + 24 Water + Isotetradecanoyllipoteichoic acid (n=24), linked, D-alanine substituted + 24 Diphosphate | cytosol | - | SAQG_RS09355 | -
Isopentadecanoyl-lipoteichoic acid synthesis n=24 unlinked D-alanine substituted | 24 D-alanine + 24 ATP + Isopentadecanoyllipoteichoic acid (n=24), linked, unsubstituted → 24 AMP + 24 Water + Isopentadecanoyllipoteichoic acid (n=24), linked, D-alanine substituted + 24 Diphosphate | cytosol | - | SAQG_RS09355 | -
Isohexadecanoyl-lipoteichoic acid synthesis n=24 unlinked D-alanine substituted | 24 D-alanine + 24 ATP + Isohexadecanoyllipoteichoic acid (n=24), linked, unsubstituted → 24 AMP + 24 Water + Isohexadecanoyllipoteichoic acid (n=24), linked, D-alanine substituted + 24 Diphosphate | cytosol | - | SAQG_RS09355 | -
Isoheptadecanoyl-lipoteichoic acid synthesis n=24 unlinked D-alanine substituted | 24 D-alanine + 24 ATP + Isoheptadecanoyllipoteichoic acid (n=24), linked, unsubstituted → 24 AMP + 24 Water + Isoheptadecanoyllipoteichoic acid (n=24), linked, D-alanine substituted + 24 Diphosphate | cytosol | - | SAQG_RS09355 | -
myristoyl-lipoteichoic acid synthesis (n=24), linked, N-acetylglucosamine substituted | Myristoyllipoteichoic acid (n=24), linked, unsubstituted + 24 UDP-N-acetyl-alpha-D-glucosamine(2-) ⇌ 24 proton + Myristoyllipoteichoic acid (n=24), linked, N-acetyl-D-glucosamine + 24 UDP | cytosol | 2.7.8.- | SAQG_RS07160 | -
palmitoyl-lipoteichoic acid synthesis (n=24), linked, N-acetylglucosamine substituted | Palmitoyllipoteichoic acid (n=24), linked, unsubstituted + 24 UDP-N-acetyl-alpha-D-glucosamine(2-) ⇌ 24 proton + Palmitoyllipoteichoic acid (n=24), linked, N-acetyl-D-glucosamine + 24 UDP | cytosol | 2.7.8.- | SAQG_RS07160 | -
stearoyl-lipoteichoic acid synthesis (n=24), linked, N-acetylglucosamine substituted | Stearoyllipoteichoic acid (n=24), linked, unsubstituted + 24 UDP-N-acetyl-alpha-D-glucosamine(2-) ⇌ 24 proton + Stearoyllipoteichoic acid (n=24), linked, N-acetyl-D-glucosamine + 24 UDP | cytosol | 2.7.8.- | SAQG_RS07160 | -
anteisopentadecanoyl-lipoteichoic acid synthesis (n=24), linked, N-acetylglucosamine substituted | Anteisopentadecanoyllipoteichoic acid (n=24), linked, unsubstituted + 24 UDP-N-acetyl-alpha-D-glucosamine(2-) ⇌ Anteisopentadecanoyllipoteichoic acid (n=24), linked, N-acetyl-D-glucosamine + 24 proton + 24 UDP | cytosol | 2.7.8.- | SAQG_RS07160 | -
anteisoheptadecanoyl-lipoteichoic acid synthesis (n=24), linked, N-acetylglucosamine substituted | Anteisoheptadecanoyllipoteichoic acid (n=24), linked, unsubstituted + 24 UDP-N-acetyl-alpha-D-glucosamine(2-) ⇌ Anteisoheptadecanoyllipoteichoic acid (n=24), linked, N-acetyl-D-glucosamine + 24 proton + 24 UDP | cytosol | 2.7.8.- | SAQG_RS07160 | -
isotetradecanoyl-lipoteichoic acid synthesis (n=24), linked, N-acetylglucosamine substituted | Isotetradecanoyllipoteichoic acid (n=24), linked, unsubstituted + 24 UDP-N-acetyl-alpha-D-glucosamine(2-) ⇌ 24 proton + Isotetradecanoyllipoteichoic acid (n=24), linked, N-acetyl-D-glucosamine + 24 UDP | cytosol | 2.7.8.- | SAQG_RS07160 | -
isopentadecanoyl-lipoteichoic acid synthesis (n=24), linked, N-acetylglucosamine substituted | Isopentadecanoyllipoteichoic acid (n=24), linked, unsubstituted + 24 UDP-N-acetyl-alpha-D-glucosamine(2-) ⇌ 24 proton + Isopentadecanoyllipoteichoic acid (n=24), linked, N-acetyl-D-glucosamine + 24 UDP | cytosol | 2.7.8.- | SAQG_RS07160 | -
isohexadecanoyl-lipoteichoic acid synthesis (n=24), linked, N-acetylglucosamine substituted | Isohexadecanoyllipoteichoic acid (n=24), linked, unsubstituted + 24 UDP-N-acetyl-alpha-D-glucosamine(2-) ⇌ 24 proton + Isohexadecanoyllipoteichoic acid (n=24), linked, N-acetyl-D-glucosamine + 24 UDP | cytosol | 2.7.8.- | SAQG_RS07160 | -
isoheptadecanoyl-lipoteichoic acid synthesis (n=24), linked, N-acetylglucosamine substituted | Isoheptadecanoyllipoteichoic acid (n=24), linked, unsubstituted + 24 UDP-N-acetyl-alpha-D-glucosamine(2-) ⇌ 24 proton + Isoheptadecanoyllipoteichoic acid (n=24), linked, N-acetyl-D-glucosamine + 24 UDP | cytosol | 2.7.8.- | SAQG_RS07160 | -
UDP-N-acetylenolpyruvoylglucosamine reductase | proton + Nicotinamide adenine dinucleotide phosphate - reduced + UDP-N-acetyl-3-O-(1-carboxyvinyl)-D-glucosamine → Nicotinamide adenine dinucleotide phosphate + UDP-N-acetylmuramate | cytosol | 1.1.1.158 | SAQG_RS07115 | -
UDP-N-acetylmuramoyl-L-alanine synthetase | L-alanine + ATP + UDP-N-acetylmuramate → ADP + proton + hydrogenphosphate + UDP-N-acetylmuramoyl-L-alanine | cytosol | 6.3.2.8 | SAQG_RS12380 | -
UDP-N-acetylmuramoyl-L-alanyl-D-glutamate synthetase | ATP + D-Glutamate + UDP-N-acetylmuramoyl-L-alanine → ADP + proton + hydrogenphosphate + UDP-N-acetylmuramoyl-L-alanyl-D-glutamate | cytosol | 6.3.2.9 | SAQG_RS17985 | -
UDP-N-acetylmuramoyl-L-alanyl-D-glutamyl-meso-2,6-diaminopimelate synthetase | meso-2,6-Diaminoheptanedioate + ATP + UDP-N-acetylmuramoyl-L-alanyl-D-glutamate → ADP + proton + hydrogenphosphate + UDP-N-acetylmuramoyl-L-alanyl-D-gamma-glutamyl-meso-2,6-diaminopimelate | cytosol | 6.3.2.13 | - | -
UDP-N-acetylmuramoyl-L-alanyl-D-glutamyl-meso-2,6-diaminopimeloyl-D-alanyl-D-alanine synthetase | D-Alanyl-D-alanine + ATP + UDP-N-acetylmuramoyl-L-alanyl-D-gamma-glutamyl-meso-2,6-diaminopimelate → ADP + proton + hydrogenphosphate + UDP-N-acetylmuramoyl-L-alanyl-D-glutamyl-meso-2,6-diaminopimeloyl-D-alanyl-D-alanine | cytosol | 6.3.2.15 | - | -
Undecaprenyl diphosphate synthase | Farnesyl diphosphate + 8 Isopentenyl diphosphate → 8 Diphosphate + Undecaprenyl diphosphate | cytosol | 2.5.1.31 | SAQG_RS11255 | -
URFGTT | 2-Octaprenyl-6-methoxy-1,4-benzoquinone + S-Adenosyl-L-methionine → 2-Octaprenyl-3-methyl-6-methoxy-1,4-benzoquinone + S-Adenosyl-L-homocysteine + proton | cytosol | 2.1.1.- | 553601.3.132_13.peg or 553601.3.1526_13.peg | -